# Alanine, aspartate and glutamate metabolism - Thermococcus sp. 5-4
KEGG pathway thh00250
Organism: Thermococcus sp. 5-4 (Prokaryotes > Archaea > Methanobacteriota > Thermococcus)
Derived from the reference map by orthology, which does not show that the pathway is active here.
Class: Metabolism > Amino acid metabolism

[Reactions]
4-Aminobutanoate <=> Succinate semialdehyde. 4-Aminobutanoate + 2-Oxoglutarate <=> Succinate semialdehyde + L-Glutamate (R01648, EC 2.6.1.19). Catalysed by 4-aminobutyrate aminotransferase: CDI07_03060, CDI07_08835, CDI07_09530.
L-Glutamate <=> Ammonia + 2-Oxoglutarate. L-Glutamate + NAD+ + H2O <=> 2-Oxoglutarate + Ammonia + NADH + H+ (R00243, EC 1.4.1.3). Catalysed by glutamate dehydrogenase (NAD(P)+): CDI07_01505.
L-Glutamate <=> Ammonia + 2-Oxoglutarate. L-Glutamate + NADP+ + H2O <=> 2-Oxoglutarate + Ammonia + NADPH + H+ (R00248, EC 1.4.1.13, 1.4.1.3). Catalysed by glutamate dehydrogenase (NAD(P)+): CDI07_01505; glutamate synthase (NADPH) small chain: gltA (CDI07_07015), CDI07_07355, gltA (CDI07_08005).
L-Glutamine + 2-Oxoglutarate => L-Glutamate. 2 L-Glutamate + NADP+ <=> L-Glutamine + 2-Oxoglutarate + NADPH + H+ (R00114, EC 1.4.1.13). Catalysed by glutamate synthase (NADPH) small chain: gltA, CDI07_07355.
L-Glutamate => L-Glutamine. ATP + L-Glutamate + Ammonia <=> ADP + Orthophosphate + L-Glutamine (R00253, EC 6.3.1.2). Catalysed by glutamine synthetase: glnA (CDI07_09785).
L-Glutamine => Ammonia + L-Glutamate. L-Glutamine + H2O <=> L-Glutamate + Ammonia (R00256, EC 3.5.1.2). Catalysed by phosphoribosylformylglycinamidine synthase subunit PurQ / glutaminase: purQ (CDI07_00160).
L-Glutamine => D-Glucosamine 6-phosphate. L-Glutamine + D-Fructose 6-phosphate <=> L-Glutamate + D-Glucosamine 6-phosphate (R00768, EC 2.6.1.16). Catalysed by glutamine---fructose-6-phosphate transaminase (isomerizing): glmS (CDI07_04535), CDI07_09420.
L-Glutamine => 5-Phosphoribosylamine. 5-Phosphoribosylamine + Diphosphate + L-Glutamate <=> L-Glutamine + 5-Phospho-alpha-D-ribose 1-diphosphate + H2O (R01072, EC 2.4.2.14). Catalysed by amidophosphoribosyltransferase: CDI07_00120.
L-Alanine => Pyruvate. L-Alanine + Glyoxylate <=> Pyruvate + Glycine (R00369, EC 2.6.1.-). Catalysed by glyoxylate aminotransferase: CDI07_01870.
L-Aspartate <=> Oxaloacetate. L-Aspartate + 2-Oxoglutarate <=> Oxaloacetate + L-Glutamate (R00355, EC 2.6.1.1). Catalysed by aspartate aminotransferase: CDI07_06895.
L-Aspartate => Oxaloacetate. L-Aspartate + H2O + Oxygen <=> Oxaloacetate + Ammonia + Hydrogen peroxide (R00357, EC 1.4.3.16). Catalysed by L-aspartate oxidase: CDI07_00095.
L-Asparagine => L-Aspartate. L-Asparagine + H2O <=> L-Aspartate + Ammonia (R00485, EC 3.5.1.1). Catalysed by L-asparaginase / beta-aspartyl-peptidase: CDI07_07900.
L-Aspartate <=> D-Aspartate (R00491, EC 5.1.1.13). Catalysed by aspartate racemase: CDI07_04010, CDI07_04670.
L-Aspartate <=> L-Asparagine. ATP + L-Aspartate + L-Glutamine + H2O <=> AMP + Diphosphate + L-Asparagine + L-Glutamate (R00578, EC 6.3.5.4). Catalysed by asparagine synthase (glutamine-hydrolysing): CDI07_06110.
L-Aspartate => N6-(1,2-Dicarboxyethyl)-AMP. GTP + IMP + L-Aspartate <=> GDP + Orthophosphate + N6-(1,2-Dicarboxyethyl)-AMP (R01135, EC 6.3.4.4). Catalysed by adenylosuccinate synthase: CDI07_05145.
N6-(1,2-Dicarboxyethyl)-AMP => Fumarate. N6-(1,2-Dicarboxyethyl)-AMP <=> Fumarate + AMP (R01083, EC 4.3.2.2). Catalysed by adenylosuccinate lyase: CDI07_05280.
L-Aspartate => N-Carbamoyl-L-aspartate. Carbamoyl phosphate + L-Aspartate <=> Orthophosphate + N-Carbamoyl-L-aspartate (R01397, EC 2.1.3.2). Catalysed by aspartate carbamoyltransferase catalytic subunit: pyrB (CDI07_07645); aspartate carbamoyltransferase regulatory subunit: CDI07_07640.
